AGORA2 Mycobacterium tuberculosis H37Rv: Histidine metabolism
Organism: Mycobacterium tuberculosis H37Rv
12 reactions and 19 genes.
Reactions are grouped by the subsystem they have in other AGORA2 strains.

1. ATP phosphoribosyltransferase, EC 2.4.2.17
   ATP + 5-Phospho-alpha-D-ribose 1-diphosphate → Diphosphate + 1-(5-Phosphoribosyl)-ATP  (cytoplasm)
   Genes: Mycobacterium_tuberculosis_H37Rv.RAST.CDS.2328

2. phosphoribosyl-ATP pyrophosphatase, EC 3.6.1.31
   H2O + 1-(5-Phosphoribosyl)-ATP → H+ + Diphosphate + 1-(5-Phosphoribosyl)-AMP  (cytoplasm)
   Genes: Mycobacterium_tuberculosis_H37Rv.RAST.CDS.2329 and Mycobacterium_tuberculosis_H37Rv.RAST.CDS.1759

3. phosphoribosyl-AMP cyclohydrolase, EC 3.5.4.19
   H2O + 1-(5-Phosphoribosyl)-AMP → 1-(5-Phosphoribosyl)-5-[(5-phosphoribosylamino)methylideneamino]imidazole-4-carboxamide  (cytoplasm)
   Genes: Mycobacterium_tuberculosis_H37Rv.RAST.CDS.2329 and Mycobacterium_tuberculosis_H37Rv.RAST.CDS.1759

4. 1-(5-phosphoribosyl)-5-[(5-phosphoribosylamino)methylideneamino)imidazole-4-carboxamide isomerase, EC 5.3.1.16
   1-(5-Phosphoribosyl)-5-[(5-phosphoribosylamino)methylideneamino]imidazole-4-carboxamide ⇌ 5-[(5-phospho-1-deoxyribulos-1-ylamino)methylideneamino]-1-(5-phosphoribosyl)imidazole-4-carboxamide  (cytoplasm)
   Genes: Mycobacterium_tuberculosis_H37Rv.RAST.CDS.1756

5. Imidazole-glycerol-3-phosphate synthase, EC 2.4.2.-
   L-glutamine + 5-[(5-phospho-1-deoxyribulos-1-ylamino)methylideneamino]-1-(5-phosphoribosyl)imidazole-4-carboxamide → 5-Amino-1-(5-Phospho-D-ribosyl)imidazole-4-carboxamide + D-erythro-1-(Imidazol-4-yl)glycerol 3-phosphate + L-glutamate + H+  (cytoplasm)
   Genes: Mycobacterium_tuberculosis_H37Rv.RAST.CDS.1755 and Mycobacterium_tuberculosis_H37Rv.RAST.CDS.1758

6. imidazoleglycerol-phosphate dehydratase, EC 4.2.1.19
   D-erythro-1-(Imidazol-4-yl)glycerol 3-phosphate → H2O + 3-(Imidazol-4-yl)-2-oxopropyl phosphate  (cytoplasm)
   Genes: Mycobacterium_tuberculosis_H37Rv.RAST.CDS.1754

7. Histidinol-phosphate aminotransferase (EC 2.6.1.9)
   2-Oxoglutarate + L-Histidinol phosphate ⇌ L-glutamate + 3-(Imidazol-4-yl)-2-oxopropyl phosphate  (cytoplasm)
   Genes: Mycobacterium_tuberculosis_H37Rv.RAST.CDS.4139 and Mycobacterium_tuberculosis_H37Rv.RAST.CDS.1753

8. histidinol-phosphatase, EC 3.1.3.15
   H2O + L-Histidinol phosphate → L-Histidinol + phosphate  (cytoplasm)
   Genes: Mycobacterium_tuberculosis_H37Rv.RAST.CDS.1757 or Mycobacterium_tuberculosis_H37Rv.RAST.CDS.3446

9. L-histidinol:NAD+ oxidoreductase
   L-Histidinol + NAD+ ⇌ H+ + L-Histidinal + NADH  (cytoplasm)
   Genes: Mycobacterium_tuberculosis_H37Rv.RAST.CDS.1752

10. L-histidinal:NAD+ oxidoreductase
   H2O + L-Histidinal + NAD+ → 2 H+ + L-histidine + NADH  (cytoplasm)
   Genes: Mycobacterium_tuberculosis_H37Rv.RAST.CDS.1752

11. Imidazole Acetaldeyde Dehydrogenase, EC 1.2.1.3
   H2O + imidazole-4-acetaldehyde + NAD+ → 2 H+ + imidazol-4-ylacetate + NADH  (cytoplasm)
   Genes: Mycobacterium_tuberculosis_H37Rv.RAST.CDS.497 or Mycobacterium_tuberculosis_H37Rv.RAST.CDS.249 or Mycobacterium_tuberculosis_H37Rv.RAST.CDS.1897 or Mycobacterium_tuberculosis_H37Rv.RAST.CDS.165 or Mycobacterium_tuberculosis_H37Rv.RAST.CDS.838

12. iad[c] amidohydrolase, EC 3.5.1.4
   H2O + Indole-3-acetamide → indole-3-acetate + Ammonium  (cytoplasm)
   Genes: Mycobacterium_tuberculosis_H37Rv.RAST.CDS.522 or Mycobacterium_tuberculosis_H37Rv.RAST.CDS.521